AGORA 1.03 Bifidobacterium breve HPH0326: Ubiquinone and other terpenoid-quinone biosynthesis
Organism: Bifidobacterium breve HPH0326
16 reactions and 3 genes.

- chorismate -> 4-hydroxybenzoate + pyruvate in the cytosol. Chorismate pyruvate lyase (EC 4.1.3.40), no gene assigned.
- 4-hydroxybenzoate + all-trans-Octaprenyl diphosphate -> 3-Octaprenyl-4-hydroxybenzoate + Diphosphate in the cytosol. Hydroxybenzoate octaprenyltransferase (EC 2.5.1.39), no gene assigned.
- 3-Octaprenyl-4-hydroxybenzoate + H+ -> 2-Octaprenylphenol + CO2 in the cytosol. Octaprenyl-hydroxybenzoate decarboxylase (EC 4.1.1.98), no gene assigned.
- 2-Octaprenylphenol + H+ + NADPH + O2 -> 2-Octaprenyl-6-hydroxyphenol + H2O + NADP+ in the cytosol. R04987, encoded by 6666666.58908.peg.304.
- 2-Octaprenyl-6-hydroxyphenol + S-Adenosyl-L-methionine -> 2-Octaprenyl-6-methoxyphenol + S-Adenosyl-L-homocysteine + H+ in the cytosol. 2-octaprenyl-6-hydroxyphenol methylase (EC 2.1.1.222), no gene assigned.
- 2-Octaprenyl-6-methoxyphenol + 2 ATP + 3 H2O + NAD+ -> 2-Octaprenyl-6-methoxy-1,4-benzoquinol + 2 ADP + 3 H+ + NADH + 2 phosphate in the cytosol. 2-octaprenyl-6-methoxyphenol hydroxylase (anaerobic), no gene assigned.
- 2-Octaprenyl-6-methoxy-1,4-benzoquinol + S-Adenosyl-L-methionine -> 2-Octaprenyl-3-methyl-6-methoxy- 1,4-benzoquinol + S-Adenosyl-L-homocysteine + H+ in the cytosol. 2-Octaprenyl-6-methoxy-benzoquinol methylase (EC 2.1.1.201), no gene assigned.
- 2-Octaprenyl-3-methyl-6-methoxy- 1,4-benzoquinol + 2 ATP + 3 H2O + NAD+ -> 2-Octaprenyl-3-methyl-5-hydroxy-6-methoxy-1,4-benzoquinol + 2 ADP + 3 H+ + NADH + 2 phosphate in the cytosol. 2-Octaprenyl-3-methyl-6-methoxy-1,4-benzoquinol hydroxylase (anaerobic), no gene assigned.
- 2-Octaprenyl-3-methyl-5-hydroxy-6-methoxy-1,4-benzoquinol + S-Adenosyl-L-methionine -> S-Adenosyl-L-homocysteine + H+ + Ubiquinol-8 in the cytosol. 3-Dimethylubiquinonol 3-methyltransferase (EC 2.1.1.64), no gene assigned.
- S-Adenosyl-L-homocysteine + H+ + Menaquinone 7 -> 2-Demethylmenaquinone 7 + S-Adenosyl-L-methionine in the cytosol. S-adenosylmethione:2-demthylmenaquinone methyltransferase (menaquinone 7), reversed, no gene assigned.
- 2-Demethylmenaquinone 7 + CO2 + NADH + Diphosphate -> 1,4-Dihydroxy-2-naphthoate + all-trans-Heptaprenyl diphosphate + NAD+ in the cytosol. 1,4-dihydroxy-2-naphthoate polyprenyltransferase, no gene assigned.
- 1,4-Dihydroxy-2-naphthoate + Phytyl diphosphate <-> CO2 + Demethylphylloquinone + H+ + Diphosphate in the cytosol. 1,4-dihydroxy-2-naphthoate octaprenyltransferase (EC 2.5.1.74), encoded by 6666666.58908.peg.1061.
- 1,4-Dihydroxy-2-naphthoate + H+ + all-trans-Octaprenyl diphosphate -> 2-Demethylmenaquinol 8 + CO2 + Diphosphate in the cytosol. 1,4-dihydroxy-2-naphthoate octaprenyltransferase (EC 2.5.1.74), encoded by 6666666.58908.peg.1061.
- 2-Demethylmenaquinone 8 + S-Adenosyl-L-methionine <-> S-Adenosyl-L-homocysteine + H+ + Menaquinone 8 in the cytosol. S-adenosylmethione:2-demthylmenaquinone methyltransferase (menaquinone 8), no gene assigned.
- 2-Octaprenylphenol + 2 ATP + 3 H2O + NAD+ -> 2-Octaprenyl-6-hydroxyphenol + 2 ADP + 3 H+ + NADH + 2 phosphate in the cytosol. 2-Octaprenylphenol hydroxylase (anaerobic), no gene assigned.
- 2-Oxoglutarate + H+ + Isochorismate -> 2-Succinyl-5-enolpyruvyl-6-hydroxy-3-cyclohexene-1-carboxylate + CO2 in the cytosol. 2-succinyl-5-enolpyruvyl-6-hydroxy-3-cyclohexene-1-carboxylic-acid synthase, encoded by 6666666.58908.peg.530.